NT5006 (franciscozorrilla/melanie_screen_GEMs): Cofactor and Prosthetic Group Biosynthesis
Organism: an organism or community that the file does not name
105 reactions and 87 genes.
The model file names no subsystems; reactions are grouped by the subsystem or pathway that their identifiers have in BiGG, VMH, KEGG or MetaCyc, so a group may be only a fragment of its pathway.

1. 4-amino-4-deoxychorismate synthase (ADCS), EC 2.6.1.85
   Chorismate + L-Glutamine → 4-amino-4-deoxychorismate + L-Glutamate  (cytosol)
   Genes: NZ_CP068170_1_504

2. 4-aminobenzoate synthase (ADCL), EC 4.1.3.38
   4-amino-4-deoxychorismate → 4-Aminobenzoate + H+ + Pyruvate  (cytosol)
   Genes: NZ_CP068170_1_1224

3. Dihydropteroate synthase (DHPS2), EC 2.5.1.15
   4-Aminobenzoate + 6-hydroxymethyl-dihydropterin pyrophosphate → Dihydropteroate + Diphosphate  (cytosol)

4. Dihydrofolate synthase (DHFS), EC 6.3.2.17
   ATP + Dihydropteroate + L-Glutamate → ADP + 7,8-Dihydrofolate + H+ + Phosphate  (cytosol)
   Genes: NZ_CP068170_1_3134 or NZ_CP068170_1_569

5. Dihydrofolate reductase (DHFR), EC 1.5.1.3
   7,8-Dihydrofolate + H+ + NADPH ⇌ NADP+ + 5,6,7,8-Tetrahydrofolate  (cytosol)
   Genes: NZ_CP068170_1_1368

6. 1-deoxy-D-xylulose 5-phosphate synthase (DXPS), EC 2.2.1.7
   Glyceraldehyde 3-phosphate + H+ + Pyruvate → CO2 + 1-deoxy-D-xylulose 5-phosphate  (cytosol)
   Genes: NZ_CP068170_1_1064 or NZ_CP068170_1_1261

7. 1-deoxy-D-xylulose reductoisomerase (DXPRIi), EC 1.1.1.267
   1-deoxy-D-xylulose 5-phosphate + H+ + NADPH → 2-C-methyl-D-erythritol 4-phosphate + NADP+  (cytosol)
   Genes: NZ_CP068170_1_1108

8. 2-C-methyl-D-erythritol 4-phosphate cytidylyltransferase (MEPCT), EC 2.7.7.60
   2-C-methyl-D-erythritol 4-phosphate + CTP + H+ → 4-(cytidine 5'-diphospho)-2-C-methyl-D-erythritol + Diphosphate  (cytosol)
   Genes: NZ_CP068170_1_2812

9. 4-(cytidine 5'-diphospho)-2-C-methyl-D-erythritol kinase (CDPMEK), EC 2.7.1.148
   4-(cytidine 5'-diphospho)-2-C-methyl-D-erythritol + ATP → 2-phospho-4-(cytidine 5'-diphospho)-2-C-methyl-D-erythritol + ADP + H+  (cytosol)
   Genes: NZ_CP068170_1_2466

10. 2-C-methyl-D-erythritol 2,4-cyclodiphosphate synthase (MECDPS), EC 4.6.1.12
   2-phospho-4-(cytidine 5'-diphospho)-2-C-methyl-D-erythritol → 2-C-methyl-D-erythritol 2,4-cyclodiphosphate + CMP  (cytosol)
   Genes: NZ_CP068170_1_3164

11. 2C-methyl-D-erythritol 2,4 cyclodiphosphate dehydratase (MECDPDH2)
   2-C-methyl-D-erythritol 2,4-cyclodiphosphate + NADH → 1-hydroxy-2-methyl-2-(E)-butenyl 4-diphosphate + H2O + NAD+  (cytosol)
   Genes: NZ_CP068170_1_437

12. 1-hydroxy-2-methyl-2-(E)-butenyl 4-diphosphate reductase (dmpp) (DMPPS), EC 1.17.1.2
   H+ + 1-hydroxy-2-methyl-2-(E)-butenyl 4-diphosphate + NADH → Dimethylallyl diphosphate + H2O + NAD+  (cytosol)
   Genes: NZ_CP068170_1_1491 or NZ_CP068170_1_432

13. Dimethylallyltranstransferase (DMATT), EC 2.5.1.1
   Dimethylallyl diphosphate + Isopentenyl diphosphate → Geranyl diphosphate + Diphosphate  (cytosol)
   Genes: NZ_CP068170_1_1065

14. Geranyltranstransferase (GRTT), EC 2.5.1.10
   Geranyl diphosphate + Isopentenyl diphosphate → Farnesyl diphosphate + Diphosphate  (cytosol)
   Genes: NZ_CP068170_1_1065

15. Octaprenyl pyrophosphate synthase (OCTDPS), EC 2.5.1.90
   Farnesyl diphosphate + 5 Isopentenyl diphosphate → All-trans-Octaprenyl diphosphate + 5 Diphosphate  (cytosol)

16. 1,4-dihydroxy-2-naphthoate octaprenyltransferase (DHNAOT)
   1,4-Dihydroxy-2-naphthoate + All-trans-Octaprenyl diphosphate → 2-Demethylmenaquinone 8 + CO2 + H+ + Diphosphate  (cytosol)

17. S-adenosylmethione:2-demethylmenaquinone methyltransferase (AMMQT8_2)
   2-Demethylmenaquinone 8 + S-Adenosyl-L-methionine → S-Adenosyl-L-homocysteine + H+ + Menaquinone 8  (cytosol)
   Genes: NZ_CP068170_1_1006

18. L-aspartate oxidase (ASPO4)
   L-Aspartate + Menaquinone 8 → H+ + Iminoaspartate + Menaquinol 8  (cytosol)
   Genes: NZ_CP068170_1_3098

19. Quinolinate synthase (QULNS), EC 2.5.1.72
   Dihydroxyacetone phosphate + Iminoaspartate → 2 H2O + Phosphate + Quinolinate  (cytosol)
   Genes: NZ_CP068170_1_3097

20. Nicotinate-nucleotide diphosphorylase (carboxylating) (NNDPR), EC 2.4.2.19
   2 H+ + 5-Phospho-alpha-D-ribose 1-diphosphate + Quinolinate → CO2 + Nicotinate D-ribonucleotide + Diphosphate  (cytosol)
   Genes: NZ_CP068170_1_3099

21. 1-hydroxy-2-methyl-2-(E)-butenyl 4-diphosphate reductase (ipdp) (IPDPS), EC 1.17.1.2
   H+ + 1-hydroxy-2-methyl-2-(E)-butenyl 4-diphosphate + NADH → H2O + Isopentenyl diphosphate + NAD+  (cytosol)
   Genes: NZ_CP068170_1_1491 or NZ_CP068170_1_432

22. Thiazole phosphate synthesis (THZPSN)
   ATP + L-Cysteine + 1-deoxy-D-xylulose 5-phosphate + L-Tyrosine → 4-Methyl-5-(2-phosphoethyl)-thiazole + L-Alanine + AMP + CO2 + H+ + H2O + Diphosphate + 4-Hydroxy-benzyl alcohol  (cytosol)
   Genes: NZ_CP068170_1_1142 or NZ_CP068170_1_2825 or NZ_CP068170_1_741 or (NZ_CP068170_1_1141 and NZ_CP068170_1_3242)

23. Thiamine-phosphate diphosphorylase (TMPPP), EC 2.5.1.3
   2-Methyl-4-amino-5-hydroxymethylpyrimidine diphosphate + 4-Methyl-5-(2-phosphoethyl)-thiazole + H+ → Diphosphate + Thiamin monophosphate  (cytosol)
   Genes: NZ_CP068170_1_2836

24. Thiamine-phosphate kinase (TMPK), EC 2.7.4.16
   ATP + Thiamin monophosphate → ADP + Thiamine diphosphate  (cytosol)

25. Acidphosphatase (THMDP), EC 3.1.3.2
   2 H2O + Thiamine diphosphate → H+ + 2 Phosphate + Thiamin  (cytosol)

26. Alanine transaminase (ALATA_L2)
   L-Alanine + Pyridoxal 5'-phosphate → Pyridoxamine 5'-phosphate + Pyruvate  (cytosol)

27. Pyridoxamine 5'-phosphate oxidase (PYAM5PO), EC 1.4.3.5
   H2O + O2 + Pyridoxamine 5'-phosphate → Hydrogen peroxide + Ammonium + Pyridoxal 5'-phosphate  (cytosol)
   Genes: NZ_CP068170_1_1909

28. Pyridoxal 5-phosphate phosphatase (PYDXPP), EC 3.1.3.74
   H2O + Pyridoxal 5'-phosphate → Phosphate + Pyridoxal  (cytosol)
   Genes: NZ_CP068170_1_166 or NZ_CP068170_1_207 or NZ_CP068170_1_2122 or NZ_CP068170_1_3142 or NZ_CP068170_1_3176 or NZ_CP068170_1_41 or NZ_CP068170_1_430

29. Pyridoxal kinase (PYDXK), EC 2.7.1.35
   ATP + Pyridoxal → ADP + H+ + Pyridoxal 5'-phosphate  (cytosol)

30. Glutamyl-tRNA synthetase (GLUTRS), EC 6.1.1.24
   ATP + L-Glutamate + TRNA (Glu) → AMP + L-Glutamyl-tRNA(Glu) + Diphosphate  (cytosol)
   Genes: NZ_CP068170_1_3165 or NZ_CP068170_1_737

31. Glutamyl-tRNA reductase (GLUTRR), EC 1.2.1.70
   L-Glutamyl-tRNA(Glu) + H+ + NADPH → L-Glutamate 1-semialdehyde + NADP+ + TRNA (Glu)  (cytosol)
   Genes: NZ_CP068170_1_2487

32. Glutamate-1-semialdehyde aminotransferase (G1SAT), EC 5.4.3.8
   L-Glutamate 1-semialdehyde ⇌ 5-Amino-4-oxopentanoate  (cytosol)
   Genes: NZ_CP068170_1_2483

33. Porphobilinogen synthase (PPBNGS), EC 4.2.1.24
   2 5-Amino-4-oxopentanoate → H+ + 2 H2O + Porphobilinogen  (cytosol)
   Genes: NZ_CP068170_1_2484

34. Hydroxymethylbilane synthase (HMBS), EC 4.3.1.8
   H2O + 4 Porphobilinogen → Hydroxymethylbilane + 4 Ammonium  (cytosol)
   Genes: NZ_CP068170_1_2486

35. Uroporphyrinogen-III synthase (UPP3S), EC 4.2.1.75
   Hydroxymethylbilane → H2O + Uroporphyrinogen III  (cytosol)
   Genes: NZ_CP068170_1_2485

36. Uroporphyrinogen methyltransferase (UPP3MT), EC 2.1.1.107
   2 S-Adenosyl-L-methionine + Uroporphyrinogen III → 2 S-Adenosyl-L-homocysteine + Dihydrosirohydrochlorin + H+  (cytosol)
   Genes: NZ_CP068170_1_2485

37. Sirohydrochlorin dehydrogenase (NAD) (SHCHD2), EC 1.3.1.76
   Dihydrosirohydrochlorin + NAD+ → H+ + NADH + Sirohydrochlorin  (cytosol)
   Genes: NZ_CP068170_1_2482

38. Sirohydrochlorin ferrochelatase (SHCHF), EC 4.99.1.4
   Fe2+ + Sirohydrochlorin → 3 H+ + Siroheme  (cytosol)
   Genes: NZ_CP068170_1_2482

39. Uroporphyrinogen decarboxylase (uroporphyrinogen III) (UPPDC1), EC 4.1.1.37
   4 H+ + Uroporphyrinogen III → 4 CO2 + Coproporphyrinogen III  (cytosol)

40. Coproporphyrinogen oxidase (O2 required) (CPPPGO), EC 1.3.3.3
   Coproporphyrinogen III + 2 H+ + O2 → 2 CO2 + 2 H2O + Protoporphyrinogen IX  (cytosol)
   Genes: NZ_CP068170_1_1564 or NZ_CP068170_1_663

41. Protoporphyrinogen oxidase (aerobic) (PPPGO), EC 1.3.3.4
   1.5 O2 + Protoporphyrinogen IX → 3 H2O + Protoporphyrin  (cytosol)
   Genes: NZ_CP068170_1_2352

42. Ferrochelatase (FCLT), EC 4.99.1.1
   Fe2+ + Protoporphyrin → 2 H+ + Protoheme  (cytosol)

43. O-Phospho-4-hydroxy-L-threonine:2-oxoglutarate aminotransferase (OHPBAT), EC 2.6.1.52
   L-Glutamate + 2-Oxo-3-hydroxy-4-phosphobutanoate ⇌ 2-Oxoglutarate + O-Phospho-4-hydroxy-L-threonine  (cytosol)
   Genes: NZ_CP068170_1_1972

44. 4-Hydroxy-L-threonine synthase (4HTHRS), EC 4.2.3.1
   H2O + O-Phospho-4-hydroxy-L-threonine → 4-Hydroxy-L-threonine + Phosphate  (cytosol)
   Genes: NZ_CP068170_1_3238

45. 4-Hydroxy-L-threonine kinase (4HTHRK), EC 2.7.1
   4-Hydroxy-L-threonine + ATP → ADP + H+ + O-Phospho-4-hydroxy-L-threonine  (cytosol)

46. 4-amino-2-methyl-5-phosphomethylpyrimidine synthetase (AMPMS2)
   5-amino-1-(5-phospho-D-ribosyl)imidazole + H2O + NAD+ → 4-Amino-2-methyl-5-phosphomethylpyrimidine + 2 Formate + 3 H+ + NADH  (cytosol)
   Genes: NZ_CP068170_1_1556

47. Phosphomethylpyrimidine kinase (PMPK), EC 2.7.4.7
   4-Amino-2-methyl-5-phosphomethylpyrimidine + ATP → 2-Methyl-4-amino-5-hydroxymethylpyrimidine diphosphate + ADP  (cytosol)
   Genes: NZ_CP068170_1_1338 or NZ_CP068170_1_2834

48. 2-Methyl-4-amino-5-hydroxymethylpyrimidine diphosphatase (2MAHMP)
   2-Methyl-4-amino-5-hydroxymethylpyrimidine diphosphate + H2O → 4-Amino-2-methyl-5-phosphomethylpyrimidine + H+ + Phosphate  (cytosol)
   Genes: NZ_CP068170_1_2122 or NZ_CP068170_1_3142 or NZ_CP068170_1_430

49. L-aspartate oxidase (ASPO3)
   L-Aspartate + Ubiquinone-8 → H+ + Iminoaspartate + Ubiquinol-8  (cytosol)
   Genes: NZ_CP068170_1_3098

50. L-aspartate oxidase (ASPO5), EC 1.5.99
   L-Aspartate + Fumarate → H+ + Iminoaspartate + Succinate  (cytosol)
   Genes: NZ_CP068170_1_3098

51. L-aspartate oxidase (ASPO6), EC 1.4.3.16
   L-Aspartate + O2 → H+ + Hydrogen peroxide + Iminoaspartate  (cytosol)
   Genes: NZ_CP068170_1_3098

52. Biotin synthase (BTS3r), EC 2.8.1.6
   Dethiobiotin + 2 Sulfur ⇌ Biotin + Hydrogen sulfide  (cytosol)
   Genes: NZ_CP068170_1_740

53. Biotin synthase (BTS4), EC 2.8.1.6
   S-Adenosyl-L-methionine + Dethiobiotin + Sulfur → Biotin + 5'-Deoxyadenosine + H+ + L-Methionine  (cytosol)
   Genes: NZ_CP068170_1_2882

54. 5'-deoxyadenosine nuclosidase (5DOAN)
   5'-Deoxyadenosine + H2O → 5'-deoxyribose + Adenine  (cytosol)
   Genes: NZ_CP068170_1_1023

55. Glutathione oxidoreductase (GTHOr), EC 1.8.1.7
   Oxidized glutathione + H+ + NADPH ⇌ 2 Reduced glutathione + NADP+  (cytosol)

56. Formaldehyde glutathione ligase (spontaneous) (FALGTHLs), EC 4.4.1.22
   Formaldehyde + Reduced glutathione ⇌ Hydroxymethylglutathione  (cytosol)
   Genes: none (spontaneous)

57. Formaldehyde dehydrogenase (FALDH2), EC 1.1.1, 1.1.1.284
   Hydroxymethylglutathione + NAD+ ⇌ S-Formylglutathione + H+ + NADH  (cytosol)

58. S-Formylglutathione hydralase (SFGTHi), EC 3.1.2.12
   S-Formylglutathione + H2O → Formate + Reduced glutathione + H+  (cytosol)
   Genes: NZ_CP068170_1_1717

59. GTP cyclohydrolase I (GTPCI), EC 3.5.4.16
   GTP + H2O → 2-Amino-4-hydroxy-6-(erythro-1,2,3-trihydroxypropyl)dihydropteridine triphosphate + Formate + H+  (cytosol)
   Genes: NZ_CP068170_1_2051 or NZ_CP068170_1_2053

60. Dihydroneopterin triphosphate pyrophosphatase (DNTPPA), EC 3.6.1.67
   2-Amino-4-hydroxy-6-(erythro-1,2,3-trihydroxypropyl)dihydropteridine triphosphate + H2O → Dihydroneopterin monophosphate + H+ + Diphosphate  (cytosol)
   Genes: NZ_CP068170_1_1322 or NZ_CP068170_1_434

61. Dihydroneopterin monophosphate dephosphorylase (DNMPPA), EC 3.6.1.-
   Dihydroneopterin monophosphate + H2O → Dihydroneopterin + Phosphate  (cytosol)
   Genes: NZ_CP068170_1_1445 or NZ_CP068170_1_434

62. Dihydroneopterin aldolase reversible (DHNPA2r), EC 4.1.2.25
   Dihydroneopterin ⇌ 6-hydroxymethyl dihydropterin + Glycolaldehyde  (cytosol)
   Genes: NZ_CP068170_1_2148

63. 6-hydroxymethyl-dihydropterin pyrophosphokinase (HPPK2), EC 2.7.6.3
   6-hydroxymethyl dihydropterin + ATP → 6-hydroxymethyl-dihydropterin pyrophosphate + AMP + H+  (cytosol)

64. GTP diphosphokinase (GTPDPK), EC 2.7.6.5
   ATP + GTP → AMP + Guanosine 3'-diphosphate 5'-triphosphate + H+  (cytosol)
   Genes: NZ_CP068170_1_1161 or NZ_CP068170_1_2806

65. Guanosine 3'-diphosphate 5'-triphosphate 3'-diphosphatase (GDPTPDP), EC 3.1.7.2
   Guanosine 3'-diphosphate 5'-triphosphate + H2O → GTP + Diphosphate  (cytosol)

66. Hydroxyethylthiazole kinase (HETZK), EC 2.7.1.50
   4-Methyl-5-(2-hydroxyethyl)-thiazole + ATP → 4-Methyl-5-(2-phosphoethyl)-thiazole + ADP + H+  (cytosol)
   Genes: NZ_CP068170_1_2837

67. Hydroxymethylpyrimidine kinase (ATP) (HMPK1), EC 2.7.1.49
   4-Amino-5-hydroxymethyl-2-methylpyrimidine + ATP → 4-Amino-2-methyl-5-phosphomethylpyrimidine + ADP + H+  (cytosol)
   Genes: NZ_CP068170_1_1338 or NZ_CP068170_1_2834

68. Lipoyl(octanoyl) transferase (LIPOCT)
   H+ + Octanoyl-ACP (n-C8:0ACP) → Acyl carrier protein + Octanoate (protein bound)  (cytosol)

69. Lipoate synthase (LIPOS)
   [4Fe-4S] iron-sulfur cluster + 2 S-Adenosyl-L-methionine + H+ + NAD+ + Octanoate (protein bound) → [2Fe-2S] iron-sulfur cluster + 2 5'-Deoxyadenosine + 2 Fe2+ + Lipoate (protein bound) + 2 L-Methionine + NADH  (cytosol)

70. Biotin synthase (BTS5)
   [2Fe-2S] iron-sulfur cluster + S-Adenosyl-L-methionine + Dethiobiotin → [2Fe-1S] desulfurated iron-sulfur cluster + Biotin + 5'-Deoxyadenosine + H+ + L-Methionine  (cytosol)
   Genes: NZ_CP068170_1_2882

71. ISC [2Fe-2S] regeneration (I2FE2SR)
   [2Fe-1S] desulfurated iron-sulfur cluster + IscS with bound sulfur + IscU scaffold protein → 4 H+ + IscS sulfur acceptor protein + IscU with bound [2Fe-2S] cluster  (cytosol)
   Genes: (NZ_CP068170_1_1142 and NZ_CP068170_1_1271) or (NZ_CP068170_1_1142 and NZ_CP068170_1_1281)

72. ISC Cysteine desulfuration (ICYSDS)
   L-Cysteine + IscS sulfur acceptor protein → L-Alanine + IscS with bound sulfur  (cytosol)
   Genes: NZ_CP068170_1_1142

73. ISC [2Fe-2S] Synthesis II (I2FE2SS2)
   FADH2 + 2 Fe2+ + 2 IscS with bound sulfur + IscU with bound [2Fe-2S] cluster → FAD + 6 H+ + 2 IscS sulfur acceptor protein + IscU with two bound [2Fe-2S] clusters  (cytosol)
   Genes: (NZ_CP068170_1_1142 and NZ_CP068170_1_1271) or (NZ_CP068170_1_1142 and NZ_CP068170_1_1281)

74. ISC [4Fe-4S] Reduction (I4FE4SR)
   FADH2 + 2 H+ + IscU with two bound [2Fe-2S] clusters → FAD + IscU with bound [4Fe-4S] cluster  (cytosol)
   Genes: NZ_CP068170_1_1281 or (NZ_CP068170_1_1142 and NZ_CP068170_1_1271)

75. ISC [4Fe-4S] Transfer (I4FE4ST)
   4 H+ + IscU with bound [4Fe-4S] cluster → [4Fe-4S] iron-sulfur cluster + IscU scaffold protein  (cytosol)
   Genes: NZ_CP068170_1_1281 or (NZ_CP068170_1_1142 and NZ_CP068170_1_1271)

76. ISC [2Fe-2S] Transfer (I2FE2ST)
   4 H+ + IscU with bound [2Fe-2S] cluster → [2Fe-2S] iron-sulfur cluster + IscU scaffold protein  (cytosol)
   Genes: NZ_CP068170_1_1281 or (NZ_CP068170_1_1142 and NZ_CP068170_1_1271)

77. SUF [2Fe-2S] regeneration (S2FE2SR)
   [2Fe-1S] desulfurated iron-sulfur cluster + ATP + H2O + SufBCD scaffold complex + SufSE with bound sulfur → ADP + 5 H+ + Phosphate + SufBCD with bound [2Fe-2S] cluster + SufSE sulfur acceptor complex  (cytosol)
   Genes: (NZ_CP068170_1_1283 and NZ_CP068170_1_1284) or (NZ_CP068170_1_1280 and NZ_CP068170_1_1283 and NZ_CP068170_1_1284) or (NZ_CP068170_1_1282 and NZ_CP068170_1_1283 and NZ_CP068170_1_1284) or (NZ_CP068170_1_1280 and NZ_CP068170_1_1282 and NZ_CP068170_1_1283 and NZ_CP068170_1_1284)

78. SUF [2Fe-2S] Synthesis II (S2FE2SS2)
   ATP + FADH2 + 2 Fe2+ + H2O + SufBCD with bound [2Fe-2S] cluster + 2 SufSE with bound sulfur → ADP + FAD + 7 H+ + Phosphate + SufBCD with two bound [2Fe-2S] clusters + 2 SufSE sulfur acceptor complex  (cytosol)
   Genes: (NZ_CP068170_1_1283 and NZ_CP068170_1_1284) or (NZ_CP068170_1_1280 and NZ_CP068170_1_1283 and NZ_CP068170_1_1284) or (NZ_CP068170_1_1282 and NZ_CP068170_1_1283 and NZ_CP068170_1_1284) or (NZ_CP068170_1_1280 and NZ_CP068170_1_1282 and NZ_CP068170_1_1283 and NZ_CP068170_1_1284)

79. SUF [4Fe-4S] Reduction (S4FE4SR)
   FADH2 + 2 H+ + SufBCD with two bound [2Fe-2S] clusters → FAD + SufBCD with bound [4Fe-4S] cluster  (cytosol)
   Genes: (NZ_CP068170_1_1283 and NZ_CP068170_1_1284) or (NZ_CP068170_1_1280 and NZ_CP068170_1_1283 and NZ_CP068170_1_1284)

80. SUF [4Fe-4S] Transfer (S4FE4ST)
   4 H+ + SufBCD with bound [4Fe-4S] cluster → [4Fe-4S] iron-sulfur cluster + SufBCD scaffold complex  (cytosol)
   Genes: NZ_CP068170_1_1280 and NZ_CP068170_1_1283 and NZ_CP068170_1_1284

81. SUF Cysteine desulfuration (SCYSDS)
   L-Cysteine + SufSE sulfur acceptor complex → L-Alanine + SufSE with bound sulfur  (cytosol)
   Genes: NZ_CP068170_1_1282

82. SUF [2Fe-2S] Transfer (S2FE2ST)
   4 H+ + SufBCD with bound [2Fe-2S] cluster → [2Fe-2S] iron-sulfur cluster + SufBCD scaffold complex  (cytosol)
   Genes: NZ_CP068170_1_1280 and NZ_CP068170_1_1283 and NZ_CP068170_1_1284

83. 3-methyl-2-oxobutanoate hydroxymethyltransferase (MOHMT), EC 2.1.2.11
   3-Methyl-2-oxobutanoate + H2O + 5,10-Methylenetetrahydrofolate → 2-Dehydropantoate + 5,6,7,8-Tetrahydrofolate  (cytosol)

84. 2-dehydropantoate 2-reductase (DPR), EC 1.1.1.169
   2-Dehydropantoate + H+ + NADPH → NADP+ + (R)-Pantoate  (cytosol)
   Genes: NZ_CP068170_1_2219 or NZ_CP068170_1_2982

85. Pantothenate synthase (PANTS), EC 6.3.2.1
   Beta-Alanine + ATP + (R)-Pantoate → AMP + H+ + (R)-Pantothenate + Diphosphate  (cytosol)

86. Pantothenate kinase (PNTK), EC 2.7.1.33
   ATP + (R)-Pantothenate → D-4'-Phosphopantothenate + ADP + H+  (cytosol)
   Genes: NZ_CP068170_1_1220 or NZ_CP068170_1_990

87. Phosphopantothenate-cysteine ligase (PPNCL2), EC 6.3.2.5
   D-4'-Phosphopantothenate + CTP + L-Cysteine → N-((R)-4-Phosphopantothenoyl)-L-cysteine + CMP + H+ + Diphosphate  (cytosol)
   Genes: NZ_CP068170_1_991

88. Phosphopantothenoylcysteine decarboxylase (PPCDC), EC 4.1.1.36
   N-((R)-4-Phosphopantothenoyl)-L-cysteine + H+ → CO2 + Pantetheine 4'-phosphate  (cytosol)
   Genes: NZ_CP068170_1_991

89. Pantetheine-phosphate adenylyltransferase (PTPATi), EC 2.7.7.3
   ATP + H+ + Pantetheine 4'-phosphate → Dephospho-CoA + Diphosphate  (cytosol)
   Genes: NZ_CP068170_1_1469

90. Dephospho-CoA kinase (DPCOAK), EC 2.7.1.24
   ATP + Dephospho-CoA → ADP + CoA + H+  (cytosol)
   Genes: NZ_CP068170_1_1639 or NZ_CP068170_1_3125

91. NAD diphosphatase (NADDP), EC 3.6.1.9
   H2O + NAD+ → AMP + 2 H+ + NMN  (cytosol)
   Genes: NZ_CP068170_1_1460

92. Nicotinamide-nucleotide adenylyltransferase (NMNAT), EC 2.7.7.18
   ATP + H+ + NMN → NAD+ + Diphosphate  (cytosol)
   Genes: NZ_CP068170_1_1020

93. NAD kinase (NADK), EC 2.7.1.23
   ATP + NAD+ → ADP + H+ + NADP+  (cytosol)
   Genes: NZ_CP068170_1_1948

94. NAD nucleosidase (NADN), EC 3.5.1.-
   H2O + NAD+ → ADPribose + H+ + Nicotinamide  (cytosol)

95. Nicotinamidase (NNAM), EC 3.5.1.19
   H2O + Nicotinamide → Nicotinate + Ammonium  (cytosol)
   Genes: NZ_CP068170_1_1776 or NZ_CP068170_1_980

96. NADP phosphatase (NADPPPS), EC 3.1.3.-
   H2O + NADP+ → NAD+ + Phosphate  (cytosol)

97. NAD synthase (nh3) (NADS1), EC 6.3.1.5
   ATP + Deamino-NAD+ + Ammonium → AMP + H+ + NAD+ + Diphosphate  (cytosol)
   Genes: NZ_CP068170_1_1232 or NZ_CP068170_1_151 or NZ_CP068170_1_98

98. Naphthoate synthase (NPHS), EC 4.1.3.36
   O-Succinylbenzoyl-CoA → CoA + 1,4-Dihydroxy-2-naphthoate  (cytosol)

99. Riboflavin kinase (RBFK), EC 2.7.1.26
   ATP + Riboflavin → ADP + FMN + H+  (cytosol)
   Genes: NZ_CP068170_1_1148 or NZ_CP068170_1_1242

100. FMN adenylyltransferase (FMNAT), EC 2.7.7.2
   ATP + FMN + H+ → FAD + Diphosphate  (cytosol)
   Genes: NZ_CP068170_1_1148

101. FMN reductase (FMNRx), EC 1.5.1.42
   FMN + H+ + NADH → Reduced FMN + NAD+  (cytosol)
   Genes: NZ_CP068170_1_2023

102. Chorismate pyruvate lyase (CHRPL), EC 4.1.3.40
   Chorismate → 4-Hydroxybenzoate + Pyruvate  (cytosol)

103. Pyridoxine 5'-phosphate oxidase (PDX5POi), EC 1.4.3.5
   O2 + Pyridoxine 5'-phosphate → Hydrogen peroxide + Pyridoxal 5'-phosphate  (cytosol)
   Genes: NZ_CP068170_1_1909

104. Pyridoxine 5-phosphate phosphatase (PDXPP), EC 3.1.3.74
   H2O + Pyridoxine 5'-phosphate → Phosphate + Pyridoxine  (cytosol)
   Genes: NZ_CP068170_1_166 or NZ_CP068170_1_3176

105. Pyridoxine kinase (PYDXNK), EC 2.7.1.35
   ATP + Pyridoxine → ADP + H+ + Pyridoxine 5'-phosphate  (cytosol)

Genes: NZ_CP068170_1_2122, NZ_CP068170_1_3142, NZ_CP068170_1_430, NZ_CP068170_1_3238, NZ_CP068170_1_1023, NZ_CP068170_1_1224, NZ_CP068170_1_504, NZ_CP068170_1_1006, NZ_CP068170_1_1556, NZ_CP068170_1_3098, NZ_CP068170_1_740, NZ_CP068170_1_2882, NZ_CP068170_1_2466, NZ_CP068170_1_1564, NZ_CP068170_1_663, NZ_CP068170_1_1368, NZ_CP068170_1_3134, NZ_CP068170_1_569, NZ_CP068170_1_2148, NZ_CP068170_1_1065, NZ_CP068170_1_1491, NZ_CP068170_1_432, NZ_CP068170_1_1445, NZ_CP068170_1_434, NZ_CP068170_1_1322, NZ_CP068170_1_1639, NZ_CP068170_1_3125, NZ_CP068170_1_2219, NZ_CP068170_1_2982, NZ_CP068170_1_1108, NZ_CP068170_1_1064, NZ_CP068170_1_1261, NZ_CP068170_1_1148, NZ_CP068170_1_2023, NZ_CP068170_1_2483, NZ_CP068170_1_2487, NZ_CP068170_1_3165, NZ_CP068170_1_737, NZ_CP068170_1_2051, NZ_CP068170_1_2053, NZ_CP068170_1_1161, NZ_CP068170_1_2806, NZ_CP068170_1_2837, NZ_CP068170_1_2486, NZ_CP068170_1_1338, NZ_CP068170_1_2834, NZ_CP068170_1_1142, NZ_CP068170_1_1271, NZ_CP068170_1_1281, NZ_CP068170_1_437, NZ_CP068170_1_3164, NZ_CP068170_1_2812, NZ_CP068170_1_1460, NZ_CP068170_1_1948, NZ_CP068170_1_1232, NZ_CP068170_1_151, NZ_CP068170_1_98, NZ_CP068170_1_1020, NZ_CP068170_1_1776, NZ_CP068170_1_980, NZ_CP068170_1_3099, NZ_CP068170_1_1972, NZ_CP068170_1_1909, NZ_CP068170_1_166, NZ_CP068170_1_3176, NZ_CP068170_1_1220, NZ_CP068170_1_990, NZ_CP068170_1_2484, NZ_CP068170_1_991, NZ_CP068170_1_2352, NZ_CP068170_1_1469, NZ_CP068170_1_207, NZ_CP068170_1_41, NZ_CP068170_1_3097, NZ_CP068170_1_1242, NZ_CP068170_1_1283, NZ_CP068170_1_1284, NZ_CP068170_1_1280, NZ_CP068170_1_1282, NZ_CP068170_1_1717, NZ_CP068170_1_2482, NZ_CP068170_1_2825, NZ_CP068170_1_741, NZ_CP068170_1_1141, NZ_CP068170_1_3242, NZ_CP068170_1_2836, NZ_CP068170_1_2485